L-isoleucine biosynthesis IV in an organism or community that the file does not name
Subsystem of Core_model_1_0_0_alpha (Subasree514/Flux_Simulations), a genome-scale metabolic model of an organism or community that the file does not name. It holds 5 reactions.

1. ACETOOHBUTSYN-RXN:Acetolactate synthase, EC 2.2.1.6
   H+ + Pyruvate + 2-OXOBUTANOATE => 2-ACETO-2-HYDROXY-BUTYRATE + CARBON-DIOXIDE  (plastid)

2. ACETOOHBUTREDUCTOISOM-RXN:Ketol-acid reductoisomerase, EC 1.1.1.86
   H+ + 2-ACETO-2-HYDROXY-BUTYRATE + NADPH => NADP + 1-KETO-2-METHYLVALERATE  (plastid)

3. DIHYDROXYMETVALDEHYDRAT-RXN:Dihydroxy-acid dehydratase, EC 4.2.1.9
   1-KETO-2-METHYLVALERATE => H2O + 2-KETO-3-METHYL-VALERATE  (plastid)

4. BRANCHED-CHAINAMINOTRANSFERILEU-RXN:Branched-chain amino acid aminotransferase, EC 2.6.1.42
   L-Isoleucine + 2-KETOGLUTARATE <=> L-Glutamate + 2-KETO-3-METHYL-VALERATE  (plastid)

5. BRANCHED-CHAINAMINOTRANSFERILEU-RXN:Branched-chain amino acid aminotransferase, EC 2.6.1.42
   2-KETOGLUTARATE + L-Isoleucine <=> L-Glutamate + 2-KETO-3-METHYL-VALERATE  (mitochondrion)